rc_C_griseus (natJimenez/eukaryo_methods): Aminobenzoate degradation
Organism: an organism or community that the file does not name
5 reactions and 4 genes.
The model file names no subsystems; reactions are grouped by the subsystem or pathway that their identifiers have in BiGG, VMH, KEGG or MetaCyc, so a group may be only a fragment of its pathway.

1. anthranilate dioxygenase (1.14.12.1_RXN), EC 1.14.12.1
   anthranilate + NADH-P-OR-NOP + oxygen + 3 H+ -> ammonium + CO2 + catechol + NAD-P-OR-NOP  (system)
   Genes: EGW03598.1

2. Benzoyl phosphate phosphohydrolase (MNXR106983), EC 3.6.1.7
   Benzoyl phosphate + H2O <-> benzoate + phosphoric acid  (system)
   Genes: EGW02791.1

3. Acylamide aminohydrolase (MNXR109702), EC 3.5.1.4
   benzamide + H2O <-> ammonia + benzoate  (system)
   Genes: EGV94571.1

4. parathion,NADPH---hemoprotein reductase:oxygen oxidoreductase (paraoxon-forming) (MNXR109432), EC 1.14.14.1
   [Reduced NADPH---hemoprotein reductase] + oxygen + parathion <-> [Oxidized NADPH---hemoprotein reductase] + S0 + paraoxon + H2O  (system)
   Genes: EGW01833.1

5. R09274 (MNXR112709)
   4-Carboxy-2-hydroxy-6-methoxy-6-oxohexa-2,4-dienoate <-> 2-pyrone-4,6-dicarboxylate + methanol  (system)

Genes: EGW03598.1, EGW02791.1, EGW01833.1, EGV94571.1